A KEGG organism pathway
Organism: Wolbachia endosymbiont of Anopheles demeilloni (Prokaryotes > Bacteria > Alphaproteobacteria > Wolbachia)
Genes are placed on KEGG's reference pathway by orthology. The organism may not use every step.

Reaction sequence 1:
1) 5-Phospho-alpha-D-ribose 1-diphosphate + L-Glutamine => 5-Phosphoribosylamine. 5-Phosphoribosylamine + Diphosphate + L-Glutamate <=> L-Glutamine + 5-Phospho-alpha-D-ribose 1-diphosphate + H2O (R01072, EC 2.4.2.14). Catalysed by amidophosphoribosyltransferase: purF (JSQ73_004485).
2) 5-Phosphoribosylamine => 5'-Phosphoribosylglycinamide. ATP + 5-Phosphoribosylamine + Glycine <=> ADP + Orthophosphate + 5'-Phosphoribosylglycinamide (R04144, EC 6.3.4.13). Catalysed by phosphoribosylamine---glycine ligase: purD (JSQ73_002990).
3) 5'-Phosphoribosylglycinamide => 5'-Phosphoribosyl-N-formylglycinamide. 10-Formyltetrahydrofolate + 5'-Phosphoribosylglycinamide <=> Tetrahydrofolate + 5'-Phosphoribosyl-N-formylglycinamide (R04325, EC 2.1.2.2). Catalysed by phosphoribosylglycinamide formyltransferase 1: purN (JSQ73_002145).
4) 5'-Phosphoribosyl-N-formylglycinamide => 2-(Formamido)-N1-(5'-phosphoribosyl)acetamidine. ATP + 5'-Phosphoribosyl-N-formylglycinamide + L-Glutamine + H2O <=> ADP + Orthophosphate + 2-(Formamido)-N1-(5'-phosphoribosyl)acetamidine + L-Glutamate (R04463, EC 6.3.5.3). Catalysed by phosphoribosylformylglycinamidine synthase subunit PurQ / glutaminase: JSQ73_004670; phosphoribosylformylglycinamidine synthase subunit PurSL: JSQ73_006200.
5) 2-(Formamido)-N1-(5'-phosphoribosyl)acetamidine => Aminoimidazole ribotide. ATP + 2-(Formamido)-N1-(5'-phosphoribosyl)acetamidine <=> ADP + Orthophosphate + Aminoimidazole ribotide (R04208, EC 6.3.3.1). Catalysed by phosphoribosylformylglycinamidine cyclo-ligase: purM (JSQ73_004695).
6) Aminoimidazole ribotide => 5-Carboxyamino-1-(5-phospho-D-ribosyl)imidazole. ATP + Aminoimidazole ribotide + HCO3- <=> ADP + Orthophosphate + 5-Carboxyamino-1-(5-phospho-D-ribosyl)imidazole (R07404, EC 6.3.4.18). Catalysed by 5-(carboxyamino)imidazole ribonucleotide synthase: JSQ73_003735.
7) 5-Carboxyamino-1-(5-phospho-D-ribosyl)imidazole <=> 1-(5-Phospho-D-ribosyl)-5-amino-4-imidazolecarboxylate (R07405, EC 5.4.99.18). Catalysed by 5-(carboxyamino)imidazole ribonucleotide mutase: purE (JSQ73_005165).
8) 1-(5-Phospho-D-ribosyl)-5-amino-4-imidazolecarboxylate <=> 1-(5'-Phosphoribosyl)-5-amino-4-(N-succinocarboxamide)-imidazole. ATP + 1-(5-Phospho-D-ribosyl)-5-amino-4-imidazolecarboxylate + L-Aspartate <=> ADP + Orthophosphate + 1-(5'-Phosphoribosyl)-5-amino-4-(N-succinocarboxamide)-imidazole (R04591, EC 6.3.2.6). Catalysed by phosphoribosylaminoimidazole-succinocarboxamide synthase: JSQ73_004690.
9) 1-(5'-Phosphoribosyl)-5-amino-4-(N-succinocarboxamide)-imidazole <=> 1-(5'-Phosphoribosyl)-5-amino-4-imidazolecarboxamide. 1-(5'-Phosphoribosyl)-5-amino-4-(N-succinocarboxamide)-imidazole <=> Fumarate + 1-(5'-Phosphoribosyl)-5-amino-4-imidazolecarboxamide (R04559, EC 4.3.2.2). Catalysed by adenylosuccinate lyase: purB (JSQ73_003560).
10) 1-(5'-Phosphoribosyl)-5-amino-4-imidazolecarboxamide => 1-(5'-Phosphoribosyl)-5-formamido-4-imidazolecarboxamide. 10-Formyltetrahydrofolate + 1-(5'-Phosphoribosyl)-5-amino-4-imidazolecarboxamide <=> Tetrahydrofolate + 1-(5'-Phosphoribosyl)-5-formamido-4-imidazolecarboxamide (R04560, EC 2.1.2.3). Catalysed by phosphoribosylaminoimidazolecarboxamide formyltransferase / IMP cyclohydrolase: purH (JSQ73_002430).
11) 1-(5'-Phosphoribosyl)-5-formamido-4-imidazolecarboxamide <=> IMP. IMP + H2O <=> 1-(5'-Phosphoribosyl)-5-formamido-4-imidazolecarboxamide (R01127, EC 3.5.4.10). Catalysed by phosphoribosylaminoimidazolecarboxamide formyltransferase / IMP cyclohydrolase: purH.

Reaction sequence 2:
1) IMP => Xanthosine 5'-phosphate. IMP + NAD+ + H2O <=> Xanthosine 5'-phosphate + NADH + H+ (R01130, EC 1.1.1.205). Catalysed by IMP dehydrogenase: guaB (JSQ73_001675).
2) Xanthosine 5'-phosphate => GMP. ATP + Xanthosine 5'-phosphate + Ammonia <=> AMP + Diphosphate + GMP (R01230, EC 6.3.5.2). Catalysed by GMP synthase (glutamine-hydrolysing): guaA (JSQ73_002080). Alternatively: ATP + Xanthosine 5'-phosphate + L-Glutamine + H2O <=> AMP + Diphosphate + GMP + L-Glutamate (R01231, EC 6.3.5.2). Catalysed by GMP synthase (glutamine-hydrolysing): guaA.
3) GMP <=> GDP. ATP + GMP <=> ADP + GDP (R00332, EC 2.7.4.8). Catalysed by guanylate kinase: gmk (JSQ73_002330).
4) GDP <=> GTP. ATP + GDP <=> ADP + GTP (R00330, EC 2.7.4.6). Catalysed by nucleoside-diphosphate kinase: ndk (JSQ73_003885).

Reaction sequence 3:
1) IMP => N6-(1,2-Dicarboxyethyl)-AMP. GTP + IMP + L-Aspartate <=> GDP + Orthophosphate + N6-(1,2-Dicarboxyethyl)-AMP (R01135, EC 6.3.4.4). Catalysed by adenylosuccinate synthase: JSQ73_000795.
2) N6-(1,2-Dicarboxyethyl)-AMP => AMP. N6-(1,2-Dicarboxyethyl)-AMP <=> Fumarate + AMP (R01083, EC 4.3.2.2). Catalysed by adenylosuccinate lyase: purB.
3) AMP <=> ADP. ATP + AMP <=> 2 ADP (R00127, EC 2.7.4.3). Catalysed by adenylate kinase: JSQ73_001875.
4) ADP <=> ATP. ATP + NDP <=> ADP + Nucleoside triphosphate (R00331, EC 2.7.4.6). Catalysed by nucleoside-diphosphate kinase: ndk.

Reaction sequence 4:
1) ADP => dADP. dADP + Thioredoxin disulfide + H2O <=> Thioredoxin + ADP (R02017, EC 1.17.4.1). Catalysed by ribonucleoside-diphosphate reductase alpha chain: JSQ73_005695; ribonucleoside-diphosphate reductase beta chain: JSQ73_000880.
2) dADP <=> dATP. ATP + dADP <=> ADP + dATP (R01137, EC 2.7.4.6). Catalysed by nucleoside-diphosphate kinase: ndk.
3) New starting compound: GDP => dGDP. dGDP + Thioredoxin disulfide + H2O <=> GDP + Thioredoxin (R02019, EC 1.17.4.1). Catalysed by ribonucleoside-diphosphate reductase alpha chain: JSQ73_005695; ribonucleoside-diphosphate reductase beta chain: JSQ73_000880.
4) dGDP <=> dGTP. ATP + dGDP <=> ADP + dGTP (R01857, EC 2.7.4.6). Catalysed by nucleoside-diphosphate kinase: ndk.
5) New starting compound: CDP => dCDP. dCDP + Thioredoxin disulfide + H2O <=> Thioredoxin + CDP (R02024, EC 1.17.4.1). Catalysed by ribonucleoside-diphosphate reductase alpha chain: JSQ73_005695; ribonucleoside-diphosphate reductase beta chain: JSQ73_000880.
6) dCDP => dCTP. ATP + dCDP <=> ADP + dCTP (R02326, EC 2.7.4.6). Catalysed by nucleoside-diphosphate kinase: ndk.
7) New starting compound: UDP => dUDP. dUDP + Thioredoxin disulfide + H2O <=> Thioredoxin + UDP (R02018, EC 1.17.4.1). Catalysed by ribonucleoside-diphosphate reductase alpha chain: JSQ73_005695; ribonucleoside-diphosphate reductase beta chain: JSQ73_000880.
8) dUDP => dUTP. ATP + dUDP <=> ADP + dUTP (R02331, EC 2.7.4.6). Catalysed by nucleoside-diphosphate kinase: ndk.

Further reactions:
* IMP => Inosine. IMP + H2O <=> Inosine + Orthophosphate (R01126, EC 3.1.3.5). Catalysed by 5'/3'-nucleotidase: surE (JSQ73_003765).
* AMP => Adenosine. AMP + H2O <=> Adenosine + Orthophosphate (R00183, EC 3.1.3.5). Catalysed by 5'/3'-nucleotidase: surE.
* GMP => Guanosine. GMP + H2O <=> Guanosine + Orthophosphate (R01227, EC 3.1.3.5). Catalysed by 5'/3'-nucleotidase: surE.
* D-Ribose 5-phosphate => 5-Phospho-alpha-D-ribose 1-diphosphate. ATP + D-Ribose 5-phosphate <=> AMP + 5-Phospho-alpha-D-ribose 1-diphosphate (R01049, EC 2.7.6.1). Catalysed by ribose-phosphate pyrophosphokinase: JSQ73_006165.
* dAMP <=> dADP. ATP + dAMP <=> ADP + dADP (R01547, EC 2.7.4.3). Catalysed by adenylate kinase: JSQ73_001875.
* dAMP <=> Deoxyadenosine. dAMP + H2O <=> Deoxyadenosine + Orthophosphate (R02088, EC 3.1.3.5). Catalysed by 5'/3'-nucleotidase: surE.
* Xanthosine 5'-phosphate => Xanthosine. Xanthosine 5'-phosphate + H2O <=> Xanthosine + Orthophosphate (R02719, EC 3.1.3.5). Catalysed by 5'/3'-nucleotidase: surE.
* dGMP <=> Deoxyguanosine. dGMP + H2O <=> Deoxyguanosine + Orthophosphate (R01968, EC 3.1.3.5). Catalysed by 5'/3'-nucleotidase: surE.
* dGMP <=> dGDP. ATP + dGMP <=> ADP + dGDP (R02090, EC 2.7.4.8). Catalysed by guanylate kinase: gmk.
* N6-Succino-2-amino-2'-deoxyadenylate => dZMP. N6-Succino-2-amino-2'-deoxyadenylate <=> dZMP + Fumarate (R12851, EC 4.3.2.2). Catalysed by adenylosuccinate lyase: purB.
* dZMP => dZDP. dZMP + ATP <=> dZDP + ADP (R12852, EC 2.7.4.8). Catalysed by guanylate kinase: gmk.
* dZDP => dZTP. dZDP + ATP <=> dZTP + ADP (R12853, EC 2.7.4.6). Catalysed by nucleoside-diphosphate kinase: ndk.
* dGTP => Deoxyguanosine. dGTP + H2O <=> Deoxyguanosine + Triphosphate (R01856, EC 3.1.5.1). Catalysed by dGTPase: JSQ73_004250.
* IDP <=> ITP. ATP + IDP <=> ADP + ITP (R00722, EC 2.7.4.6). Catalysed by nucleoside-diphosphate kinase: ndk.
* dIDP <=> dITP. ATP + dIDP <=> ADP + dITP (R03530, EC 2.7.4.6). Catalysed by nucleoside-diphosphate kinase: ndk.
* 3'-AMP => Adenosine. 3'-AMP + H2O <=> Adenosine + Orthophosphate (R01562, EC 3.1.3.6). Catalysed by 5'/3'-nucleotidase: surE.
* Guanosine 3'-phosphate => Guanosine. Guanosine 3'-phosphate + H2O <=> Guanosine + Orthophosphate (R02148, EC 3.1.3.6). Catalysed by 5'/3'-nucleotidase: surE.

This pathway is Purine metabolism - Wolbachia endosymbiont of Anopheles demeilloni.
KEGG pathway wep00230
Class: Metabolism > Nucleotide metabolism

Modules complete in this genome:
* De novo purine biosynthesis, PRPP + glutamine => IMP (M00048)
* Adenine ribonucleotide biosynthesis, IMP => ADP,ATP (M00049)
* Guanine ribonucleotide biosynthesis, IMP => GDP,GTP (M00050)
* Deoxyribonucleotide biosynthesis, ADP/GDP/CDP/UDP => dATP/dGTP/dCTP/dUTP (M00053)
* PRPP biosynthesis, ribose-5P => PRPP (M00005)
